Exchange/demand reaction in Escherichia coli O104 H4 str 11 4623
Subsystem of AGORA2 Escherichia coli O104 H4 str 11 4623, a genome-scale metabolic model of Escherichia coli O104 H4 str 11 4623, version 2.01. It holds 580 reactions and 115 genes.

- ATP + H2O -> ADP + H+ + phosphate in the cytosol. Demand for ATP, Cytosolic, no gene assigned.
- -> DNA replication in the cytosol. DNA replication, encoded by unknown gene and (EUJG_RS17780 or WP_001281210.1) and EUJG_RS24270 and unknown gene and (WP_000059111.1 or EUJG_RS09800) and EUJG_RS09235 and unknown genes and EUJG_RS03770 and EUJG_RS13460 and EUJG_RS23255 and (EUJG_RS04710 or WP_001141540.1 or WP_001260358.1 or WP_000918827.1 or EUJG_RS13290) and EUJG_RS13500 and EUJG_RS09805 and (WP_001276120.1 or EUJG_RS07980 or EUJG_RS00590) and EUJG_RS08625 and EUJG_RS03040 and unknown gene and EUJG_RS05235 and EUJG_RS16815 and unknown gene and (EUJG_RS09815 or WP_000072067.1).
- -> Protein biosynthesis in the cytosol. Protein biosynthesis, encoded by EUJG_RS12110 and (EUJG_RS07650 or EUJG_RS14540) and EUJG_RS20730 and EUJG_RS12185 and EUJG_RS12090 and unknown gene and EUJG_RS12190 and EUJG_RS12150 and EUJG_RS12180 and EUJG_RS05310 and EUJG_RS12155 and EUJG_RS12035 and EUJG_RS12085 and EUJG_RS12075 and EUJG_RS20725 and EUJG_RS12145 and EUJG_RS07090 and EUJG_RS10785 and unknown gene and EUJG_RS06005 and EUJG_RS10780 and EUJG_RS15575 and EUJG_RS12030 and EUJG_RS19975 and unknown gene and EUJG_RS03500 and EUJG_RS01360 and (EUJG_RS04595 or EUJG_RS08620) and EUJG_RS20740 and EUJG_RS03030 and EUJG_RS09795 and EUJG_RS06820 and EUJG_RS16325 and EUJG_RS08375 and EUJG_RS18330 and (EUJG_RS12235 or WP_000004454.1) and EUJG_RS15885 and EUJG_RS07075 and EUJG_RS08365 and EUJG_RS21370 and EUJG_RS12490 and unknown gene and EUJG_RS12200 and EUJG_RS12065 and EUJG_RS24320 and EUJG_RS05215 and EUJG_RS12795 and EUJG_RS12115 and EUJG_RS07080 and EUJG_RS10385 and EUJG_RS19580 and EUJG_RS01550 and EUJG_RS11820 and EUJG_RS12140 and EUJG_RS20745 and EUJG_RS12105 and EUJG_RS05995 and EUJG_RS12135 and EUJG_RS12165 and EUJG_RS12160 and EUJG_RS15870 and EUJG_RS08370 and EUJG_RS13295 and EUJG_RS12495 and EUJG_RS20735 and EUJG_RS12070 and (EUJG_RS12175 or EUJG_RS04600) and EUJG_RS10390 and EUJG_RS12690 and EUJG_RS12095 and EUJG_RS12080 and EUJG_RS12125 and EUJG_RS12130 and EUJG_RS12100 and EUJG_RS12695 and EUJG_RS16870 and EUJG_RS12120.
- -> RNA transcription in the cytosol. RNA transcription, encoded by (WP_000437371.1 or EUJG_RS13285) and EUJG_RS08360 and EUJG_RS15880 and EUJG_RS17350 and EUJG_RS13340 and EUJG_RS12195 and (WP_001031057.1 or EUJG_RS12775) and (EUJG_RS09790 or WP_000239730.1) and EUJG_RS08355 and unknown genes and EUJG_RS16060 and unknown gene.
Boundary reactions, cytosol, leaves the system: 4-Hydroxy-benzyl alcohol; 5-deoxyribose; 5-Methylthio-D-ribose; S-Adenosyl-4-methylthio-2-oxobutanoate; glycolaldehyde; Hydroquinone; Sodium; Biotin; 5-Deoxyadenosine; glycine betaine; KDO(2)-lipid IV(A) with laurate; [ThiS protein].
Boundary reactions, cytosol, both ways: 4,5-dihydroxy-2,3-pentanedione; Produced biomass; 5,6-Dimethylbenzimidazole; Sulfur; Thiocarboxy-[ThiS protein].
Boundary reactions, extracellular space, both ways: 1,5-Diaminopentane; 1-hydroxy S-ibuprofen; 1-hydroxy S-ibuprofen-glucuronide; 1-OH-midazolam-glucuronide; 1-OH-midazolam; 2-Dehydro-3-deoxy-D-gluconate; 2-Demethylmenaquinone 8; 2-hydroxy-atorvastatin-acid / ortho-hydroxy-atorvastatin acid; 2-hydroxy-atorvastatin-acyl-glucuronide; 2-hydroxy-atorvastatin-lactone / ortho-hydroxy-atorvastatin lactone; 2-hydroxy-atorvastatin-lactone-glucuronide; 2-hydroxy-S-ibuprofen; 2-hydroxy S-ibuprofen-glucuronide; 2-Oxobutanoate; 2-Hydroxycarbamazepine; 2-Hydroxy Carbamazepine Glucuronide; 2-Hydroxymetronidazole; 2-Hydroxymetronidazole Glucuronide; L-dopa; 3-hydroxy S-ibuprofen; 3-hydroxy S-ibuprofen-glucuronide; 3-methoxy-acetaminophen; 3-Hydroxycarbamazepine; 3-Hydroxy Carbamazepine Glucuronide; 3-Hydroxydesloratadine; 3-Hydroxydesloratadine Glucuronide; 3-Hydroxy N-Desethylamiodarone (3-Hydroxy_MDEA) (M8); 3-Hydroxy N-Desethylamiodarone Glucuronide (3-Hydroxy_MDEA_Glc) (M15); 3-Hydroxymorphinan; 3-Hydroxymorphinan O-Glucuronide; 4-Aminobutanoate; 4-Aminobenzoate; 4-Dehydroxytempol; 4-Dehydroxytempol 1-O-Glucuronide; 4-OH-midazolam-glucuronide; 4-Hydroxydiclofenac; 4-Hydroxydiclofenac Glucuronide; 4-Hydroxybenzyl Ketoprofen; 4-Hydroxybenzyl Ketoprofen Glucuronide; 4-Hydroxy Levamisole (M1); 4-Hydroxy Levamisole Glucuronide; 4-Hydroxymethamphetamine; 4-Hydroxymethamphetamine Glucuronide; 4-Hydroxypropanolol; 4-Hydroxypropranolol Glucuronide; 4-Hydroxytriazolam; 4-Hydroxy Triazolam Glucuronide; 4-Hydroxyvoriconazole; 4-Hydroxyvoriconazole Glucuronide; 4-OH-midazolam; 5-Aminosalicylic Acid (Mesalamine); 5-Fluorouracil; 5-Methyltetrahydrofolate; 5-Hydroxy-Sulfapyridine; 5-Hydroxy-Sulfapyridine-O-Glucuronide; 5-hydroxy-fluvastatin; 5-hydroxy-fluvastatin-glucuronide; 6-beta-OH-gliclazide; 6-beta-OH-gliclazide-glucuronide; 6-hydroxy-fluvastatin; 6-hydroxy-fluvastatin-glucuronide; 7-Aminoclonazepam; 7-beta-OH-gliclazide; 7-beta-OH-gliclazide-glucuronide; 7-Dehydrochenodeoxycholate; 3alpha,12alpha-Dihydroxy-7-oxo-5beta-cholanate; 7-hydroxy-Efavirenz; 7-hydroxy-Efavirenz Glucuronide; 8,14-Dihydroxyefavirenz; 8,14-Dihydroxyefavirenz Glucuronide; 8-hydroxy-Efavirenz; 8-hydroxy-Efavirenz Glucuronide; chenodeoxycholate; L-cysteate(1-); N-Hydroxylated Phenacetin; N-Hydroxylated Phenacetin Glucuronide; R-6-Hydroxywarfarin; R-6-Hydroxywarfarin Glucuronate; R-7-Hydroxywarfarin; R-7-Hydroxy Warfarin Glucuronate; R-8-Hydroxywarfarin; R-8-Hydroxywarfarin Glucuronate; S-4-Hydroxywarfarin; S-4-Hydroxywarfarin Glucuronate; S-6-Hydroxywarfarin; S-6-Hydroxywarfarin Glucuronate; Acetate; N-Acetyl-5-Aminosalicylic Acid; Acetyl 4-Aminobenzoylglycine; Acetyl 4-Aminobenzoylglycine Glucuronide; Acetaldehyde; N-acetyl-D-glucosamine; N-Acetylisoniazid; acetaminophen/ paracetamol; Acetaminophen Glucuronide; Acetaminophen glucuronide; Adenosine; Adenosylcobalamin; 2-Oxoglutarate; D-alanine; L-alanine; L-alanyl-L-aspartate; L-alanyl-L-glutamine; L-alanyl-L-glutamate; L-alanylglycine; L-alanyl-L-histidine; L-alanyl-L-leucine; L-alanyl-L-threonine; Allantoin; 4-Hydroxyalprazolam; 4-Hydroxyalprazolam Glucuronide; Alpha-Hydroxyalprazolam; Alpha-Hydroxyalprazolam Glucuronide; Desmethylalfentanil (AM14); Desmethylalfentanil Glucuronide (AM14 Glucuronide); AM1c (cyclosporine); AM1c-glucuronide (cyclosporine); N-(4-Hydroxyphenyl)Propanamide (AM5); N-(4-Hydroxyphenyl)Propanamide Glucuronide (AM5 Glucuronide); Desmethylnoralfentanil (AM6); Desmethylnoralfentanil Glucuronide (AM6 Glucuronide); Amiodarone; Carboxylamiodarone (M12); Carboxylamiodarone Glucuronide (M19); Amiodarone Glucuronide (M16); 4-Aminobenzoylglycine; 4-Aminobenzoylglycine Glucuronide; Oxidation Product Of M3 M6; Amantadine M6 Glucuronide; 7-Amino Nitrozepam; L-arabinose; Arbutin; L-arginine; L-asparagine; arsenite; arsenate; L-aspartate; atorvastatin-acid; atorvastatin-acyl-glucuronide / G2; atorvastatin-ether-glucuronide -G1; atorvastatin-lactone; atorvastatin-lactone-ether-glucuronide / G3; (Bis-(P-Hydroxyphenyl)-Pyridyl-2-Methane; Bis-(P-Hydroxy-Phenyl)-Pyridyl-2-Methane Glucuronide; BILR 355; BILR M10; BILR M12; BILR M14; BILR M15; BILR M16.
Boundary reactions, extracellular space, both ways: BILR M7; Bosentan; Bosentan Glucuronide; Biotin; butanesulfonate; benzoate; Benzoic Acid Glucuronide; Benzamide; calcium(2+); S-carboxy ibuprofen; S-carboxy ibuprofen glucuronide; Cob(I)alamin; Cob(II)alamin; Carbamazepine; Carbamazepine Glucuronide; Cadmium; CD6168; CD6168 Glucuronide; cellobiose; L-cysteinylglycine; Chloramphenicol; Chloramphenicol 3-Glucuronide; Choline; Cholate; Citrate; Chloride; Celecoxib; Carboxycelecoxib; Carboxycelecoxib Glucuronide; Celecoxib Glucuronide; Clopidogrel Carboxylic Acid; Clopidogrel Acyl-Beta-D-Glucuronide; Carbon dioxide; Co2+; L-Carnitine; cerivastatin-M1; cerivastatin-M23; cytosine; crotonobetaine; Cu2+; cerivastatin-M1-glucuronide; cerivastatin-M23-glucuronide; Cyanate; Cytidine; Clonazepam; Deaminated Amiodarone (M5); Deaminated Amiodarone Glucuronide (M14); 2-deoxyadenosine; Diclofenac; Diclofenac Acyl Glucuronide; deoxycholic acid; Deoxycytidine; Di-N-Desethylamiodarone (DDEA); Di-N-Desethylamiodarone Glucuronide Conjugate (DDEA_Glc); Desmethylastemizole; Desmethylastemozole Glucuronide; Gemcitabine; 2,2-Difluorodeoxyuridine; glycochenodeoxycholate; Deoxyguanosine; 5,6-Dihydro-5-fluorouracil; 2,3-dihydroxicinnamic acid; 3-(2,3-Dihydroxyphenyl)propanoate; Digoxin; Digoxin 16-Glucuronide; Deoxyinosine; Deleobuvir; Deleobuvir Glucuronide; Dimethylamine; Dimethyl sulfide; Dimethyl sulfoxide; 5-O-Desmethyl Donepezil; 6-O-Desmethyldonepezil; Donepezil Metabolite M11; Donepezil Metabolite M12; Donepezil Metabolite M13; Donepezil Metabolite M14; Donepezil Metabolite M9; Etravarine Dihydroxylated (M4, M5, M6); Etravarine Dihydroxylated Glucuronide; Dihydroxyvoriconazole; Dihydroxyvoriconazole Glucuronide; Dopamine; 2-deoxy-D-ribose; Deoxyuridine; Dextrorphan; Dextrorphan O-Glucuronide; Efavirenz; Efavirenz Glucuronide; Eltrombopag; Eltrombopag Glucuronide (M2); Eltrombopag M3 (Glucuronide Conjugate); Eltrombopag M4 (Glucuronide Conjugate); Estradiol c; 17beta-estradiol 3-glucosiduronic acid; Estriol c; 16-Glucuronide-estriol; Estrone cytosol; estrone 3-glucosiduronic acid; Ethanolamine; ethanesulfonate; Ethanol; Ezetimibe; Ezetimibe Glucuronide; formaldehyde; 5-Fluorocytosine; Fe2+; Fe3+; Ferrichrome; Folate; Formate; D-Fructose; D-Fructuronate; L-Fucose 1-phosphate; Fumarate; fluvastatin; fluvstatin-glucuronide; des-isopropyl-dihydro-fluvastatin-tetranor; des-isopropyl-dihydro-fluvastatin-tetranor-glucuronide; D-Glucose 6-phosphate; D-Galactose; D-Galactarate; D-Galactonate; galactitol; D-Galacturonate; D-Glucosamine; gamma-butyrobetaine; glycocholate; glucuronide-conjugate of 3-methoxy-acetaminophen; D-glucose; D-gluconate; D-glucarate(2-); D-glucuronate; L-glutamine; Galantamine; Galantamine Glucuronide; L-glutamate; Glycine; Glycyl-L-asparagine; Glycyl-L-aspartate; glycine betaine; Glycerol; Glycerol 3-phosphate; glycolate; Gly-Cys; Glycyl-L-glutamine; Glycyl-L-glutamate; Glycylleucine; Glycyl-L-methionine; Glycylphenylalanine.
Boundary reactions, extracellular space, both ways: Glycylproline; Glycyl-L-tyrosine; Gemfibrozil; Gemfibrozil 1-O-Beta-Glucuronide; Gemfibrozil M1 (4-Ring Hydroxylated Metabolite); Gemfibrozil M2 (Benzyl Alcohol Metabolite); Gemfibrozil M3 (Benzoic Acid Metabolite); M3 Glucuronide; M2 Glucuronide; M1 Glucuronide; Guanosine; glucuronide-thiomethyl-acetaminophen conjugate; proton; Hydrogen; Water; Hexadecanoate (n-C16:0); hexanesulfonate; Hg2+; L-histidine; Hesperetin; Hesperetin 3,7-Diglucuronide; Hesperetin 3-O-Glucuronide (Aglycone Of Hesperidin); Hesperetin 3-O-Sulfate; Hesperetin 3-O-Glucuronide 7-Sulfate; Hesperetin 7-O-Glucuronide (Aglycone Of Hesperidin); Hesperetin 7-O-Sulfate; Hesperetin 7-O-Glucuronide 3-Sulfate; Hypoxanthine; ibuprofen-S; ibuprofen acyl glucuronide; L-Idonate; L-isoleucine; Indomethacin; Indomethacin Glucuronide; indole-3-acetate; Indole; Inosine; Indinavir; Indanyl Glucuronide M1; Isethionic acid; Isoniazid; Isosorbide 5-Mononitrate; Isosorbide 5-Mononitrate 2-Beta-D-Glucuronide; potassium; Ketoprofen (2-(3-Benzoylphenyl)Propionic Acid); Ketoprofen Glucuronide; D-lactate; L-lactate; Lactulose; Lactose; L-leucine; Losartan-E3174/ losartan-M6; Losartan; Losartan-N1-glucuronide; Losartan-M4 (glucuronide derivative); Losartan-N2-glucuronide / Losartan-M7; L-lysine; L-malate; Maltose; Maltohexaose; maltotriose; D-Mannose; D-Mannose 6-phosphate; mannotriose (beta-1,4); Midazolam; Midazolam Glucuronide; Midazolam-Glucuronide; Melibiose; methanol; D-Methionine; L-methionine; L-methionyl-L-alanine; L-methionine-R-sulfoxide; L-Methionine Sulfoxide; magnesium; Misonidazole; Misonidazole Glucuronide; Mn2+; D-Mannitol; 3-(n-Morpholino)Propanesulfonic Acid; Menaquinone 7; Menaquinone 8; Morphine; Morphine 3-Glucuronide; Morphine 6-Glucuronide; methanesulfonate; Metronidazole; Metronidazole Beta-D-Glucuronide; Sodium; Nicotinate; Nicotinamide; Nitrosochloramphenicol; Ammonium; NMN; Nitrite; Nitrate; Nisoldipine (M5); Nisoldipine (M5) Glucuronide; Norverapamil; Norverapamil Glucuronide; Nitrazepam, Benzalin, Neozepam; O2; octadecanoate (n-C18:0); O-Desmethylepigalantamine; O-Desmethylepigalantamine Glucuronide; O-Desmethylgalantamine; O-Desmethylgalantamine Glucuronide; Etravarine Monohydroxylated (M1, M2, M3); Etravarine Monohydroxylated Glucuronide (M7); P-Hydroxyphenobarbital; Phenobarbital O-Glucuronide; Ornithine; oxalate(2-); phenylacetate; Lead; p-Cresol; L-phenylalanine; Protoheme; p-hydroxyphenylpropionic acid; 3-(3-Hydroxyphenyl)Propionate Glucuronide; Phenacetin Glucuronide; hydrogenphosphate; Pimelate; (R)-Pantothenate; Propionate; Diphosphate; Phenylpropanoate; L-proline; Probenecid; Probenecid Acyl Beta-D-Glucuronide; Prontosil; Prontosil Glucuronide; Propranolol; Propranolol Glucuronide; Paroxetine Mi; Paroxetine Mii; Paroxetine Mii Glucuronide; Paroxetine Mi Glucuronide; Putrescine; pitavastatin; pitavastatin-glucuronide; pravastatin; pravastatin glucuronide; Pyridoxamine; Pyridoxal; Pyridoxine; R406; Lactam N-Glucuronide Of R406; R529; Glucuronide R529.
Boundary reactions, extracellular space, both ways: R788 (Fostamatinib); Regorafenib; regorafenib-N-ß-glucuronide; Repaglinide; Repaglinide Acyl-Beta-D-Glucuronide; D-ribose; Riboflavin; L-Rhamnose; SKF 104557 (N-Despropyl Ropinirole); SKF 104557 Carbamyl Glucuronide; SKF 96990; SKF 96990 Glucuronide; Hydroxy Ropinirole; SKF 89124 Glucuronide; rosuvastatin; rosuvastatin-glucuronide; Salicin; Sb-611855 (Intermediate Of M3); Sb_Y (Intermediate Of M4); D-glucitol; SCH 488128; SCH 57871; SCH 57871 Glucuronide; selenate; selenite; D-serine; L-serine; Nw 1689 (N-Dealkylated Safinamide); Nw 1689 Acyl Glucuronide; Sulfathiazole; Sulfathiazole Glucuronide; Siroheme; simvastatin-acyl-glucuronide; 2-Sulfamoylacetylphenol; 2-Sulfamoylacetylphenol Glucuronide; simvastatin dihydroxy acid form; SN-38; SN38 glucuronide; sulfate; Spermidine; Sulfinpyrazone; Sulfinpyrazone Glucuronide; Sulfinpyrazone Sulfone; Sulfinpyrazone Sulfone Glucuronide; Sitagliptin; Sitagliptin M3 (Ether Glucuronide Conjugate Of A Hydroxylated Derivative); Sitagliptin M4 (N-Carbomyl Glucuronide Conjugate); Succinate; Sucrose; sulfoacetate; D-Tagaturonate; N-(2-Methyl-3-Chlorophenyl)-Anthranilic Acid; Taurine; taurocholate; taurochenodeoxycholate; Taurodeoxycholic acid; Troglitazone; Troglitazone Glucuronide; 5,6,7,8-Tetrahydrofolate; Thiamin; L-threonine; thiomethyl-sulphoxide-conjugate-acetaminophen; Thymidine; Tolfenamic Acid; Tolfenamic Acid 1A; Tolfenamic Acid 1B; Tolfenamic Acid 1X; Tolfenamic Acid 2; Tolfenamic Acid 2A; Tolfenamic Acid 3; Tolfenamic Acid 4; N-(2-Hydroxymethyl-3-Chlorophenyl)-Anthranilic Acid; N-(2-Hydroxymethyl-3-Chloro-4-Hydroxyphenyl)-Anthranilic Acid; N-(2-Formyl-3-Chlorophenyl) Anthranilic Acid; N-(2-Methyl-3- Chloro-4-Hydroxyphenyl)-Anthranilic Acid; Tolfenamic Acid M4A; N-(2-Methyl-3-Chloro-5-Hydroxyphenyl)-Anthranilic Acid; Tolfenamic Acid M5A; Tolfenamic Acid M5B; N-(2-Carboxy-3-Chlorophenyl)-Anthranilic Acid; N-(2-Methyl-3-Chloro-4-Metoxyphenyl)-Anthranilic Acid; Telmisartan; Telmisartan Glucuronide; trimethylamine; thiomethyl-conjugate-acetaminophen; Trimethylamine N-oxide; Tolcapone; Tolcapone N-Acetyl Amino Metabolite; Tolcapone N-Acetyl Amino Glucuronide; Tolcapone Amine Derivative; Tolcapone Amine Glucuronide; Tolcapone 3-Beta-D-Glucuronide; Tempol 1-O-Glucuronide And 4-O-Glucoside; Tempol 4-O-Glucoside; Tempol 4-O-Glucuronide; Tempol Hydroxylamine; Trehalose; L-tryptophan; thiomethyl-sulphoxide-acetaminophen-glucuronide; thiosulfate(2-); tetradecanoate (n-C14:0); L-tyrosine; uracil; Uridine; L-valine; Xanthine; xanthosine; aldehydo-D-xylose; Zinc.